AGORA2 Bacillus cereus VD014: Fluorobenzoate degradation
Organism: Bacillus cereus VD014
3 reactions and 1 gene.

1. 3-fluorocyclohexadiene-cis,cis-1,2-diol-1-carboxylate:NAD+oxidoreductase (decarboxylating)
   3-Fluorocyclohexadiene-cis,cis-1,2-diol-1-carboxylate + NAD+ → 3-Fluorocatechol + CO2 + NADH  (cytosol)
   Genes: WP_001048439.1

2. 4-fluorocyclohexadiene-cis,cis-1,2-diol-1-carboxylate:NAD+oxidoreductase (decarboxylating)
   4-Fluorocyclohexadiene-cis,cis-1,2-diol-1-carboxylate + NAD+ ⇌ 4-Fluorocatechol + CO2 + NADH  (cytosol)
   Genes: WP_001048439.1

3. 5-Fluorocyclohexadiene-cis,cis-1,2-diol-1-carboxylate:NAD+oxidoreductase (decarboxylating)
   5-Fluorocyclohexadiene-cis,cis-1,2-diol-1-carboxylate + NAD+ ⇌ 4-Fluorocatechol + CO2 + NADH  (cytosol)
   Genes: WP_001048439.1